# Sulfur cycle - Cutibacterium acnes TypeIA2 P.acn17
KEGG pathway pav01320
Organism: Cutibacterium acnes TypeIA2 P.acn17 (Prokaryotes > Bacteria > Actinomycetota > Cutibacterium)
Genes are placed on KEGG's reference pathway by orthology. The organism may not use every step.
Only part of this genome's gene assignments is listed here.
Class: Pathway map

Reactions
* Hydrogen sulfide => L-Cysteine. O-Acetyl-L-serine + Hydrogen sulfide <=> L-Cysteine + Acetate (R00897, EC 2.5.1.47). Catalysed by cysteine synthase: TIA2EST22_04790.

Modules complete in this genome
* Cysteine biosynthesis, serine => cysteine (M00021)
